Pyrimidine metabolism in Corynebacterium diphtheriae (strain CDCE 8392)
Subsystem of Path2Models BMID000000140906, a genome-scale metabolic model of Corynebacterium diphtheriae (strain CDCE 8392). It holds 50 reactions and 65 genes.
The model assigns no subsystems; reactions are grouped by the KEGG pathway of their KEGG reaction, so a group may be only a fragment of its pathway. Arrows are two-way because the pipeline did not curate directions.

reaction | equation | compartment | EC | gene rule | PMID
ATP:UMP phosphotransferase | UDP + ADP <=> ATP + UMP(2-) | intracellular | 2.7.4.14, 2.7.4.22, 2.7.4.25, 2.7.4.4 | CDCE8392_1425 or CDCE8392_1097 or MetaCyc_GHJP_1126_MONOMER or MetaCyc_GHJP_1461_MONOMER | -
UMP:diphosphate phospho-alpha-D-ribosyltransferase | uracil + 5-phosphoribosyl diphosphate <=> diphosphate(3-) + UMP(2-) | intracellular | 2.4.2.9 | CDCE8392_0590 or CDCE8392_1238 or MetaCyc_GHJP_606_MONOMER | -
Orotidine-5'-phosphate:diphosphate phospho-alpha-D-ribosyl-transferase | orotate + 5-phosphoribosyl diphosphate <=> diphosphate(3-) + orotidine 5'-phosphate(3-) | intracellular | 2.4.2.10 | CDCE8392_1991 or MetaCyc_GHJP_2045_MONOMER | -
orotidine-5'-phosphate carboxy-lyase (UMP-forming) | H(+) + orotidine 5'-phosphate(3-) <=> CO(2) + UMP(2-) | intracellular | 4.1.1.23 | CDCE8392_1233 or MetaCyc_GHJP_1264_MONOMER | -
Uridine triphosphate pyrophosphohydrolase | H(+) + diphosphate(3-) + UMP(2-) <=> UTP (3-) + H2O | intracellular | 3.1.3.31, 3.1.4.1, 3.6.1.19, 3.6.1.23, 3.6.1.8, 3.6.1.9 | CDCE8392_0822 or CDCE8392_1722 | -
UTP:RNA uridylyltransferase | diphosphate(3-) + A 3'-phosphopolynucleotide <=> UTP (3-) + A 3'-phosphopolynucleotide | intracellular | 2.7.7.48, 2.7.7.52, 2.7.7.6 | CDCE8392_0397 or CDCE8392_0398 or CDCE8392_0494 or CDCE8392_1230 | -
polyribonucleotide:phosphate uridylyltransferase | UDP + A 3'-phosphopolynucleotide <=> A 3'-phosphopolynucleotide + phosphate | intracellular | 2.7.7.8 | CDCE8392_1386 | -
CTP:RNA cytidylyltransferase (DNA-directed) | A 3'-phosphopolynucleotide + CTP(3-) <=> diphosphate(3-) + A 3'-phosphopolynucleotide | intracellular | 2.7.7.48, 2.7.7.6 | CDCE8392_0397 or CDCE8392_0398 or CDCE8392_0494 or CDCE8392_1230 | -
polyribonucleotide:phosphate cytidylyltransferase | CDP + A 3'-phosphopolynucleotide <=> A 3'-phosphopolynucleotide + phosphate | intracellular | 2.7.7.8 | CDCE8392_1386 | -
Deoxycytidine triphosphate:DNA deoxynucleotidyltransferase (DNA-directed) | diphosphate(3-) + DNA <=> dCTP(3-) + DNA | intracellular | 2.7.7.7 | CDCE8392_0002 or CDCE8392_0215 or CDCE8392_0220 or CDCE8392_0289 or CDCE8392_0982 or CDCE8392_1012 or CDCE8392_1048 or CDCE8392_1480 or CDCE8392_1488 or CDCE8392_1665 | -
2'-Deoxyuridine 5'-triphosphate:oxydized-thioredoxin 2'-oxidoreductase | thioredoxin + CTP(3-) <=> thioredoxin disulfide + H2O + dCTP(3-) | intracellular | 1.17.4.2 | CDCE8392_0415 | -
ATP:dCDP phosphotransferase | H(+) + ATP + dCDP <=> dCTP(3-) + ADP | intracellular | 2.7.4.6 | CDCE8392_1678 or MetaCyc_GHJP_1716_MONOMER | -
dCTP aminohydrolase | H(+) + H2O + dCTP(3-) <=> NH4(+) + dUTP(3-) | intracellular | 3.5.4.13, 3.5.4.14 | CDCE8392_2051 or MetaCyc_GHJP_2108_MONOMER | -
2'-Deoxyuridine 5'-triphosphate:oxydized-thioredoxin 2'-oxidoreductase | thioredoxin disulfide + H2O + dUTP(3-) <=> UTP (3-) + thioredoxin | intracellular | 1.17.4.2 | CDCE8392_0415 | -
2'-Deoxyuridine 5'-diphosphate:oxidized-thioredoxin 2'-oxidoreductase | thioredoxin + UDP <=> thioredoxin disulfide + H2O + dUDP | intracellular | 1.17.4.1 | CDCE8392_1737 or CDCE8392_1740 or CDCE8392_1812 | -
ATP:dUDP phosphotransferase | H(+) + ATP + dUDP <=> dUTP(3-) + ADP | intracellular | 2.7.4.6 | CDCE8392_1678 or MetaCyc_GHJP_1716_MONOMER | -
dUTP nucleotidohydrolase | H2O + dUTP(3-) <=> H(+) + diphosphate(3-) + dUMP | intracellular | 3.6.1.19, 3.6.1.23 | CDCE8392_1318 or CDCE8392_0822 or CDCE8392_1722 or MetaCyc_GHJP_1356_MONOMER | -
5,10-methylenetetrahydrofolate,NADPH:dUMP C-methyltransferase | H(+) + (6R)-5,10-methylenetetrahydrofolate + dUMP + NADPH <=> dTMP + NADP(+) + (6S)-5,6,7,8-tetrahydrofolate | intracellular | 2.1.1.148 | CDCE8392_1384 or MetaCyc_GHJP_1420_MONOMER | -
5,10-Methylenetetrahydrofolate:dUMP C-methyltransferase | (6R)-5,10-methylenetetrahydrofolate + dUMP <=> dTMP + dihydrofolate(2-) | intracellular | 2.1.1.45 | CDCE8392_0737 or MetaCyc_GHJP_757_MONOMER | -
ATP:dTMP phosphotransferase | dTDP + ADP <=> dTMP + ATP | intracellular | 2.7.4.12, 2.7.4.9 | CDCE8392_0641 or MetaCyc_GHJP_657_MONOMER | -
ATP:thymidine 5'-phosphotransferase | H(+) + dTMP + ADP <=> ATP + thymidine | intracellular | 2.7.1.21 | - | -
thymidine:phosphate deoxy-alpha-D-ribosyltransferase | thymidine + phosphate <=> thymine + 2-deoxy-alpha-D-ribose 1-phosphate(2-) | intracellular | 2.4.2.2, 2.4.2.4 | CDCE8392_1856 or MetaCyc_GHJP_1910_MONOMER | -
deoxyuridine:orthophosphate 2-deoxy-D-ribosyltransferase | 2'-deoxyuridine + phosphate <=> uracil + 2-deoxy-alpha-D-ribose 1-phosphate(2-) | intracellular | 2.4.2.1, 2.4.2.2, 2.4.2.23, 2.4.2.4 | CDCE8392_0226 or CDCE8392_1856 | -
Cytosine aminohydrolase | H(+) + H2O + cytosine <=> NH4(+) + uracil | intracellular | 3.5.4.1 | MetaCyc_GHJP_212_MONOMER | -
CTP aminohydrolase | H(+) + H2O + CTP(3-) <=> UTP (3-) + NH4(+) | intracellular | 3.5.4.13 | CDCE8392_2051 | -
Cytidine aminohydrolase | H(+) + H2O + cytidine <=> NH4(+) + uridine | intracellular | 3.5.4.5 | CDCE8392_1857 or MetaCyc_GHJP_1911_MONOMER | -
Deoxycytidine aminohydrolase | H(+) + H2O + 2'-deoxycytidine <=> NH4(+) + 2'-deoxyuridine | intracellular | 3.5.4.14, 3.5.4.5 | CDCE8392_1857 | -
GTP:uridine 5'-phosphotransferase | H(+) + uridine + GTP <=> H(+) + GDP(2-) + UMP(2-) | intracellular | 2.7.1.48 | - | -
GTP:cytidine 5'-phosphotransferase | H(+) + cytidine + GTP <=> H(+) + GDP(2-) + CMP | intracellular | 2.7.1.-, 2.7.1.48 | - | -
ATP:uridine 5'-phosphotransferase | H(+) + ADP + UMP(2-) <=> uridine + ATP | intracellular | 2.7.1.48 | - | -
Uridine:phosphate alpha-D-ribosyltransferase | uridine + phosphate <=> uracil + alpha-D-ribose 1-phosphate(2-) | intracellular | 2.4.2.2, 2.4.2.3 | - | -
ATP:UDP phosphotransferase | H(+) + UDP + ATP <=> UTP (3-) + ADP | intracellular | 2.7.4.6 | CDCE8392_1678 or MetaCyc_GHJP_1716_MONOMER | -
UTP:L-glutamine amido-ligase (ADP-forming) | 2 H(+) + CTP(3-) + ADP + L-glutamate + phosphate <=> UTP (3-) + H2O + ATP + L-glutamine zwitterion | intracellular | 6.3.4.2 | - | -
hydrogen-carbonate:L-glutamine amido-ligase (ADP-forming, carbamate-phosphorylating) | H2O + 2 ATP + L-glutamine zwitterion + bicarbonate <=> 2 H(+) + carbamoyl phosphate(2-) + 2 ADP + L-glutamate + phosphate | intracellular | 6.3.5.5 | CDCE8392_1234 or CDCE8392_1235 or MetaCyc_GHJP_1265_MONOMER or MetaCyc_GHJP_1266_MONOMER | -
carbamoyl-phosphate:L-aspartate carbamoyltransferase | H(+) + N-carbamoyl-L-aspartate(2-) + phosphate <=> carbamoyl phosphate(2-) + L-aspartate(1-) | intracellular | 2.1.3.2 | CDCE8392_1237 or MetaCyc_GHJP_1268_MONOMER | -
NADPH:oxidized-thioredoxin oxidoreductase | H(+) + thioredoxin disulfide + NADPH <=> thioredoxin + NADP(+) | intracellular | 1.6.4.5, 1.8.1.9 | CDCE8392_2262 or MetaCyc_GHJP_2323_MONOMER | -
2'-Deoxycytidine diphosphate:oxidized-thioredoxin 2'-oxidoreductase | thioredoxin + CDP <=> thioredoxin disulfide + H2O + dCDP | intracellular | 1.17.4.1 | CDCE8392_1737 or CDCE8392_1740 or CDCE8392_1812 or MetaCyc_GHJP_1781_MONOMER or MetaCyc_GHJP_1784_MONOMER or MetaCyc_GHJP_1865_MONOMER | -
ATP:dCMP phosphotransferase | dCDP + ADP <=> dCMP(2-) + ATP | intracellular | 2.7.4.14, 2.7.4.25, 2.7.4.- | CDCE8392_1097 or MetaCyc_GHJP_1126_MONOMER | -
dCDP nucleotidohydrolase | H2O + dCDP <=> H(+) + dCMP(2-) + phosphate | intracellular | 3.6.1.12, 3.6.1.15, 3.6.1.19, 3.6.1.6, 3.6.1.9 | CDCE8392_1097 | -
ATP:dUMP phosphotransferase | dUDP + ADP <=> dUMP + ATP | intracellular | 2.7.4.14, 2.7.4.22, 2.7.4.25, 2.7.4.4, 2.7.4.9, 2.7.4.- | CDCE8392_0641 | -
deoxythymidine triphosphate:DNA deoxynucleotidyltransferase (DNA-directed) | diphosphate(3-) + DNA <=> dTTP(3-) + DNA | intracellular | 2.7.7.7 | CDCE8392_0002 or CDCE8392_0215 or CDCE8392_0220 or CDCE8392_0289 or CDCE8392_0982 or CDCE8392_1012 or CDCE8392_1048 or CDCE8392_1480 or CDCE8392_1488 or CDCE8392_1665 | -
ATP:dTDP phosphotransferase | H(+) + dTDP + ATP <=> dTTP(3-) + ADP | intracellular | 2.7.4.6 | CDCE8392_1678 | -
(S)-dihydroorotate:fumarate oxidoreductase | orotate + succinate(2-) <=> (S)-dihydroorotate + fumarate(2-) | intracellular | 1.3.98.1 | CDCE8392_1165 or MetaCyc_GHJP_1195_MONOMER | -
(S)-dihydroorotate amidohydrolase | H2O + (S)-dihydroorotate <=> H(+) + N-carbamoyl-L-aspartate(2-) | intracellular | 3.5.2.3 | CDCE8392_1236 or MetaCyc_GHJP_1267_MONOMER | -
(S)-dihydroorotate:quinone oxidoreductase | orotate + a quinol <=> a quinone + (S)-dihydroorotate | intracellular | 1.3.5.2 | CDCE8392_1165 | -
(S)-dihydroorotate:NAD+ oxidoreductase | H(+) + NADH(2-) + orotate <=> (S)-dihydroorotate + NAD(+) | intracellular | 1.3.1.14, 1.3.3.2, 1.3.99.11 | CDCE8392_1165 or MetaCyc_GHJP_1195_MONOMER | -
ATP:cytidine 5'-phosphotransferase | H(+) + CMP + ADP <=> ATP + cytidine | intracellular | 2.7.1.-, 2.7.1.48, 2.7.1.76 | - | -
ATP:CDP phosphotransferase | H(+) + CDP + ATP <=> CTP(3-) + ADP | intracellular | 2.7.4.3, 2.7.4.6 | CDCE8392_1678 or MetaCyc_GHJP_1716_MONOMER | -
CTP phosphohydrolase | H2O + CTP(3-) <=> H(+) + CDP + phosphate | intracellular | 3.1.3.2, 3.1.3.8, 3.1.4.16, 3.1.4.37, 3.6.1.15, 3.6.1.28, 3.6.1.3, 3.6.1.5, 3.6.1.6, 3.6.1.9, 3.6.3.44, 3.6.4.1, 3.6.4.12, 3.6.4.13, 3.6.4.2, 3.6.4.8, 3.6.4.9 | - | -
ATP:CMP phosphotransferase | CDP + ADP <=> ATP + CMP | intracellular | 2.7.4.14, 2.7.4.25, 2.7.4.3 | CDCE8392_1097 or MetaCyc_GHJP_1126_MONOMER | -

Genes: CDCE8392_1737, CDCE8392_1740, CDCE8392_1812, CDCE8392_1425, CDCE8392_1097, MetaCyc_GHJP_1126_MONOMER, MetaCyc_GHJP_1461_MONOMER, CDCE8392_1384, MetaCyc_GHJP_1420_MONOMER, CDCE8392_1234, CDCE8392_1235, MetaCyc_GHJP_1265_MONOMER, MetaCyc_GHJP_1266_MONOMER, CDCE8392_1237, MetaCyc_GHJP_1268_MONOMER, CDCE8392_1236, MetaCyc_GHJP_1267_MONOMER, CDCE8392_1165, MetaCyc_GHJP_1195_MONOMER, CDCE8392_1991, MetaCyc_GHJP_2045_MONOMER, CDCE8392_1386, CDCE8392_0397, CDCE8392_0398, CDCE8392_0494, CDCE8392_1230, CDCE8392_1678, MetaCyc_GHJP_1716_MONOMER, CDCE8392_2051, CDCE8392_0590, CDCE8392_1238, MetaCyc_GHJP_606_MONOMER, CDCE8392_1857, MetaCyc_GHJP_1911_MONOMER, CDCE8392_2262, MetaCyc_GHJP_2323_MONOMER, CDCE8392_0415, MetaCyc_GHJP_1781_MONOMER, MetaCyc_GHJP_1784_MONOMER, MetaCyc_GHJP_1865_MONOMER, MetaCyc_GHJP_2108_MONOMER, CDCE8392_0002, CDCE8392_0215, CDCE8392_0220, CDCE8392_0289, CDCE8392_0982, CDCE8392_1012, CDCE8392_1048, CDCE8392_1480, CDCE8392_1488, CDCE8392_1665, CDCE8392_1318, CDCE8392_0822, CDCE8392_1722, MetaCyc_GHJP_1356_MONOMER, CDCE8392_0641, CDCE8392_0226, CDCE8392_1856, CDCE8392_0737, MetaCyc_GHJP_757_MONOMER, MetaCyc_GHJP_657_MONOMER, MetaCyc_GHJP_1910_MONOMER, CDCE8392_1233, MetaCyc_GHJP_1264_MONOMER, MetaCyc_GHJP_212_MONOMER